Organism: Homo sapiens
Category: Metabolic

## Summary
A triglyceride (TG, triacylglycerol, TAG, or triacylglyceride) is an ester derived from glycerol and three fatty acids. Triglycerides are the main constituents of body fat in humans and other animals, as well as vegetable fat. They are also present in the blood to enable the bidirectional transference of adipose fat and blood glucose from the liver, and are a major component of human skin oils. (Wikipedia) De novo biosynthesis of triglycerides is also known as the phosphatidic acid pathway, and it is mainly associated with the liver and adipose tissue. All membrane-localized enzymes are coloured dark green in the image. First, dihydroxyacetone phosphate (or glycerone phosphate) from glycolysis is used by the cytosolic enzyme glycerol-3-phosphate dehydrogenase [NAD(+)] to synthesize sn-glycerol 3-phosphate. Second, the mitochondrial outer membrane enzyme glycerol-3-phosphate acyltransferase esterifies an acyl-group to the sn-1 position of sn-glycerol 3-phosphate to form 1-acyl-sn-glycerol 3-phosphate (lysophosphatidic acid or LPA). The next three steps are localized to the endoplasmic reticulum membrane. The enzyme 1-acyl-sn-glycerol-3-phosphate acyltransferase converts LPA into phosphatidic acid (1,2-diacyl-sn-glycerol 3-phosphate) by esterifying an acyl-group to the sn-2 position of the glycerol backbone. Next, magnesium-dependent phosphatidate phosphatase catalyzes the conversion of phosphatidic acid into diacylglycerol. Last, the enzyme diacylglycerol O-acyltransferase synthesizes triacylglycerol from diacylglycerol and a fatty acyl-CoA.

## Reactions and transport
1. NADH + Dihydroxyacetone phosphate + Hydrogen Ion => NAD + Glycerol 3-phosphate; enzyme: Glycerol-3-phosphate dehydrogenase [NAD(+)], cytoplasmic (GPD1)
2. Docosanoyl-CoA + Glycerol 3-phosphate => Coenzyme A + LPA(22:0/0:0); enzyme: Glycerol-3-phosphate acyltransferase 1, mitochondrial (GPAM)
3. Oleoyl-CoA + LPA(22:0/0:0) => Coenzyme A + PA(22:0/18:1(9Z)); enzyme: 1-acyl-sn-glycerol-3-phosphate acyltransferase alpha (AGPAT1)
4. Water + PA(22:0/18:1(9Z)) => Phosphate + DG(22:0/18:1(9Z)/0:0); enzyme: Phosphatidate phosphatase LPIN1 (LPIN1)
5. Tetracosanoyl-CoA + DG(22:0/18:1(9Z)/0:0) => Coenzyme A + TG(22:0/18:1(9Z)/24:0); enzyme: Diacylglycerol O-acyltransferase 1 (DGAT1)

## Linked pathways
Glycolysis via Dihydroxyacetone phosphate

## Proteins
Glycerol-3-phosphate acyltransferase 1, mitochondrial (GPAM, Q9HCL2); Glycerol-3-phosphate dehydrogenase [NAD(+)], cytoplasmic (GPD1, P21695); 1-acyl-sn-glycerol-3-phosphate acyltransferase alpha (AGPAT1, Q99943); Diacylglycerol O-acyltransferase 1 (DGAT1, O75907); Phosphatidate phosphatase LPIN1 (LPIN1, Q14693)

## Metabolites
Coenzyme A; DG(22:0/18:1(9Z)/0:0); Dihydroxyacetone phosphate; Docosanoyl-CoA; Glycerol 3-phosphate; Hydrogen Ion; LPA(22:0/0:0); NAD; NADH; Oleoyl-CoA; PA(22:0/18:1(9Z)); Phosphate; TG(22:0/18:1(9Z)/24:0); Tetracosanoyl-CoA; Water

## References
PMID 18238778, PMID 21873652, PMID 16214399, PMID 8944226, PMID 24549054, PMID 7772607, PMID 14702039, PMID 17974005

Pathway: De Novo Triacylglycerol Biosynthesis TG(22:0/18:1(9Z)/24:0) (SMP0019699, PW020574)